Pathway: Biosynthesis of amino acids - Methanobrevibacter sp. YE315
KEGG pathway meye01230
Organism: Methanobrevibacter sp. YE315 (Prokaryotes > Archaea > Methanobacteriota > Methanobrevibacter)
The steps and any description are KEGG's general ones. This genome's genes are matched to them by orthology.
Class: Pathway map

Valine/isoleucine biosynthesis, pyruvate => valine / 2-oxobutanoate => isoleucine (module M00019, complete in this genome):
1. Pyruvate => (S)-2-Acetolactate. (S)-2-Acetolactate + CO2 <=> 2 Pyruvate (R00226, EC 2.2.1.6). Catalysed by acetolactate synthase I/II/III large subunit: TL18_01240, TL18_10420; acetolactate synthase I/III small subunit: TL18_10415.
2. (S)-2-Acetolactate <=> 3-Hydroxy-3-methyl-2-oxobutanoic acid (R05071, EC 1.1.1.86). Catalysed by ketol-acid reductoisomerase: TL18_10395.
3. 3-Hydroxy-3-methyl-2-oxobutanoic acid => (R)-2,3-Dihydroxy-3-methylbutanoate. (R)-2,3-Dihydroxy-3-methylbutanoate + NADP+ <=> 3-Hydroxy-3-methyl-2-oxobutanoic acid + NADPH + H+ (R04440, EC 1.1.1.86). Catalysed by ketol-acid reductoisomerase: TL18_10395.
- Alternative to steps 2-3: (S)-2-Acetolactate => (R)-2,3-Dihydroxy-3-methylbutanoate. (R)-2,3-Dihydroxy-3-methylbutanoate + NADP+ <=> (S)-2-Acetolactate + NADPH + H+ (R04439, EC 1.1.1.86). Catalysed by ketol-acid reductoisomerase: TL18_10395.
4. (R)-2,3-Dihydroxy-3-methylbutanoate => 3-Methyl-2-oxobutanoic acid. (R)-2,3-Dihydroxy-3-methylbutanoate <=> 3-Methyl-2-oxobutanoic acid + H2O (R04441, EC 4.2.1.9). Catalysed by dihydroxy-acid dehydratase: TL18_10505.
5. 3-Methyl-2-oxobutanoic acid <=> L-Valine. L-Valine + 2-Oxoglutarate <=> 3-Methyl-2-oxobutanoic acid + L-Glutamate (R01214, EC 2.6.1.42). Catalysed by branched-chain amino acid aminotransferase: TL18_10270.
6. New starting compound: 2-Oxobutanoate => (S)-2-Aceto-2-hydroxybutanoate. Pyruvate + 2-Oxobutanoate <=> (S)-2-Aceto-2-hydroxybutanoate + CO2 (R08648, EC 2.2.1.6). Catalysed by acetolactate synthase I/II/III large subunit: TL18_01240, TL18_10420; acetolactate synthase I/III small subunit: TL18_10415.
7. (S)-2-Aceto-2-hydroxybutanoate <=> (R)-3-Hydroxy-3-methyl-2-oxopentanoate (R05069, EC 1.1.1.86). Catalysed by ketol-acid reductoisomerase: TL18_10395.
8. (R)-3-Hydroxy-3-methyl-2-oxopentanoate => (R)-2,3-Dihydroxy-3-methylpentanoate. (R)-2,3-Dihydroxy-3-methylpentanoate + NADP+ <=> (R)-3-Hydroxy-3-methyl-2-oxopentanoate + NADPH + H+ (R05068, EC 1.1.1.86). Catalysed by ketol-acid reductoisomerase: TL18_10395.
9. (R)-2,3-Dihydroxy-3-methylpentanoate => (S)-3-Methyl-2-oxopentanoic acid. (R)-2,3-Dihydroxy-3-methylpentanoate <=> (S)-3-Methyl-2-oxopentanoic acid + H2O (R05070, EC 4.2.1.9). Catalysed by dihydroxy-acid dehydratase: TL18_10505.
10. (S)-3-Methyl-2-oxopentanoic acid <=> L-Isoleucine. L-Isoleucine + 2-Oxoglutarate <=> (S)-3-Methyl-2-oxopentanoic acid + L-Glutamate (R02199, EC 2.6.1.42). Catalysed by branched-chain amino acid aminotransferase: TL18_10270.

Lysine biosynthesis, DAP aminotransferase pathway, aspartate => lysine (module M00527, complete in this genome):
1. L-Aspartate => 4-Phospho-L-aspartate. ATP + L-Aspartate <=> ADP + 4-Phospho-L-aspartate (R00480, EC 2.7.2.4). Catalysed by aspartate kinase: TL18_07845.
2. 4-Phospho-L-aspartate => L-Aspartate 4-semialdehyde. L-Aspartate 4-semialdehyde + Orthophosphate + NADP+ <=> 4-Phospho-L-aspartate + NADPH + H+ (R02291, EC 1.2.1.11). Catalysed by aspartate-semialdehyde dehydrogenase: TL18_07830.
3. L-Aspartate 4-semialdehyde => (2S,4S)-4-Hydroxy-2,3,4,5-tetrahydrodipicolinate. L-Aspartate 4-semialdehyde + Pyruvate <=> (2S,4S)-4-Hydroxy-2,3,4,5-tetrahydrodipicolinate + H2O (R10147, EC 4.3.3.7). Catalysed by 4-hydroxy-tetrahydrodipicolinate synthase: TL18_07840.
4. (2S,4S)-4-Hydroxy-2,3,4,5-tetrahydrodipicolinate => 2,3,4,5-Tetrahydrodipicolinate. 2,3,4,5-Tetrahydrodipicolinate + NAD+ + H2O <=> (2S,4S)-4-Hydroxy-2,3,4,5-tetrahydrodipicolinate + NADH + H+ (R04198, EC 1.17.1.8). Catalysed by 4-hydroxy-tetrahydrodipicolinate reductase: TL18_07835. Alternatively: 2,3,4,5-Tetrahydrodipicolinate + NADP+ + H2O <=> (2S,4S)-4-Hydroxy-2,3,4,5-tetrahydrodipicolinate + NADPH + H+ (R04199, EC 1.17.1.8). Catalysed by 4-hydroxy-tetrahydrodipicolinate reductase: TL18_07835.
5. 2,3,4,5-Tetrahydrodipicolinate => LL-2,6-Diaminoheptanedioate. LL-2,6-Diaminoheptanedioate + 2-Oxoglutarate <=> 2,3,4,5-Tetrahydrodipicolinate + L-Glutamate + H2O (R07613, EC 2.6.1.83). Catalysed by LL-diaminopimelate aminotransferase: TL18_07165.
6. LL-2,6-Diaminoheptanedioate <=> meso-2,6-Diaminoheptanedioate (R02735, EC 5.1.1.7). Catalysed by diaminopimelate epimerase: TL18_00760.
7. meso-2,6-Diaminoheptanedioate => L-Lysine. meso-2,6-Diaminoheptanedioate <=> L-Lysine + CO2 (R00451, EC 4.1.1.20). Catalysed by diaminopimelate decarboxylase: TL18_00755.

Glycolysis, core module involving three-carbon compounds (module M00002, complete in this genome):
1. Glycerone phosphate <=> D-Glyceraldehyde 3-phosphate. D-Glyceraldehyde 3-phosphate <=> Glycerone phosphate (R01015, EC 5.3.1.1). Catalysed by triosephosphate isomerase (TIM): TL18_08795.
2. D-Glyceraldehyde 3-phosphate <=> 3-Phospho-D-glyceroyl phosphate. D-Glyceraldehyde 3-phosphate + Orthophosphate + NAD+ <=> 3-Phospho-D-glyceroyl phosphate + NADH + H+ (R01061, EC 1.2.1.59). Catalysed by glyceraldehyde-3-phosphate dehydrogenase (NAD(P)+) (phosphorylating): TL18_09080. Alternatively: D-Glyceraldehyde 3-phosphate + Orthophosphate + NADP+ <=> 3-Phospho-D-glyceroyl phosphate + NADPH + H+ (R01063, EC 1.2.1.59). Catalysed by glyceraldehyde-3-phosphate dehydrogenase (NAD(P)+) (phosphorylating): TL18_09080.
3. 3-Phospho-D-glyceroyl phosphate <=> 3-Phospho-D-glycerate. ATP + 3-Phospho-D-glycerate <=> ADP + 3-Phospho-D-glyceroyl phosphate (R01512, EC 2.7.2.3). Catalysed by phosphoglycerate kinase: TL18_08790.
4. 3-Phospho-D-glycerate <=> 2-Phospho-D-glycerate. 2-Phospho-D-glycerate <=> 3-Phospho-D-glycerate (R01518, EC 5.4.2.12). Catalysed by 2,3-bisphosphoglycerate-independent phosphoglycerate mutase: TL18_01330, TL18_05805.
5. 2-Phospho-D-glycerate <=> Phosphoenolpyruvate. 2-Phospho-D-glycerate <=> Phosphoenolpyruvate + H2O (R00658, EC 4.2.1.11). Catalysed by enolase 1/2/3: TL18_07280.
6. Phosphoenolpyruvate => Pyruvate. ATP + Pyruvate <=> ADP + Phosphoenolpyruvate (R00200, EC 2.7.1.40). Catalysed by pyruvate kinase: TL18_07140.

Tryptophan biosynthesis, chorismate => tryptophan (module M00023, complete in this genome):
1. Chorismate => Anthranilate. Chorismate + Ammonia <=> Anthranilate + Pyruvate + H2O (R00985, EC 4.1.3.27). Catalysed by anthranilate synthase component I: TL18_09980; anthranilate synthase component II: TL18_09975. Alternatively: Chorismate + L-Glutamine <=> Anthranilate + Pyruvate + L-Glutamate (R00986, EC 4.1.3.27). Catalysed by anthranilate synthase component I: TL18_09980; anthranilate synthase component II: TL18_09975.
2. Anthranilate => N-(5-Phospho-D-ribosyl)anthranilate. N-(5-Phospho-D-ribosyl)anthranilate + Diphosphate <=> Anthranilate + 5-Phospho-alpha-D-ribose 1-diphosphate (R01073, EC 2.4.2.18). Catalysed by anthranilate phosphoribosyltransferase: TL18_09970.
3. N-(5-Phospho-D-ribosyl)anthranilate <=> 1-(2-Carboxyphenylamino)-1-deoxy-D-ribulose 5-phosphate (R03509, EC 5.3.1.24). Catalysed by phosphoribosylanthranilate isomerase: TL18_09960.
4. 1-(2-Carboxyphenylamino)-1-deoxy-D-ribulose 5-phosphate => Indoleglycerol phosphate. 1-(2-Carboxyphenylamino)-1-deoxy-D-ribulose 5-phosphate <=> Indoleglycerol phosphate + CO2 + H2O (R03508, EC 4.1.1.48). Catalysed by indole-3-glycerol phosphate synthase: TL18_09965.
5. Indoleglycerol phosphate => L-Tryptophan. L-Serine + Indoleglycerol phosphate <=> L-Tryptophan + D-Glyceraldehyde 3-phosphate + H2O (R02722, EC 4.2.1.20). Catalysed by tryptophan synthase alpha chain: TL18_09950; tryptophan synthase beta chain: TL18_09955; tryptophan synthase beta chain: TL18_00025.

Ornithine biosynthesis, glutamate => ornithine (module M00028, complete in this genome):
1. L-Glutamate => N-Acetyl-L-glutamate. Acetyl-CoA + L-Glutamate <=> CoA + N-Acetyl-L-glutamate (R00259, EC 2.3.1.1). Catalysed by glutamate N-acetyltransferase / amino-acid N-acetyltransferase: TL18_03035.
2. N-Acetyl-L-glutamate => N-Acetyl-L-glutamate 5-phosphate. ATP + N-Acetyl-L-glutamate <=> ADP + N-Acetyl-L-glutamate 5-phosphate (R02649, EC 2.7.2.8). Catalysed by acetylglutamate kinase: TL18_03120.
3. N-Acetyl-L-glutamate 5-phosphate => N-Acetyl-L-glutamate 5-semialdehyde. N-Acetyl-L-glutamate 5-semialdehyde + Orthophosphate + NADP+ <=> N-Acetyl-L-glutamate 5-phosphate + NADPH + H+ (R03443, EC 1.2.1.38). Catalysed by N-acetyl-gamma-glutamyl-phosphate reductase: TL18_08105.
4. N-Acetyl-L-glutamate 5-semialdehyde => N-Acetylornithine. N-Acetylornithine + 2-Oxoglutarate <=> N-Acetyl-L-glutamate 5-semialdehyde + L-Glutamate (R02283, EC 2.6.1.11). Catalysed by acetylornithine/N-succinyldiaminopimelate aminotransferase: TL18_00740.
5. N-Acetylornithine => L-Ornithine. N-Acetylornithine + L-Glutamate <=> L-Ornithine + N-Acetyl-L-glutamate (R02282, EC 2.3.1.35). Catalysed by glutamate N-acetyltransferase / amino-acid N-acetyltransferase: TL18_03035.

Isoleucine biosynthesis, pyruvate => 2-oxobutanoate (module M00535, complete in this genome):
1. Pyruvate => (R)-2-Methylmalate. Acetyl-CoA + Pyruvate + H2O <=> (R)-2-Methylmalate + CoA (R07399, EC 2.3.3.21). Catalysed by (R)-citramalate synthase: TL18_03265.
2. (R)-2-Methylmalate => 2-Methylmaleate. (R)-2-Methylmalate <=> 2-Methylmaleate + H2O (R03896, EC 4.2.1.35). Catalysed by 3-isopropylmalate/(R)-2-methylmalate dehydratase large subunit: TL18_00280; 3-isopropylmalate/(R)-2-methylmalate dehydratase small subunit: TL18_00275.
3. 2-Methylmaleate => D-erythro-3-Methylmalate. 2-Methylmaleate + H2O <=> D-erythro-3-Methylmalate (R03898, EC 4.2.1.35). Catalysed by 3-isopropylmalate/(R)-2-methylmalate dehydratase large subunit: TL18_00280; 3-isopropylmalate/(R)-2-methylmalate dehydratase small subunit: TL18_00275.
4. D-erythro-3-Methylmalate => 2-Oxobutanoate. 2-Oxobutanoate + CO2 + NADH + H+ <=> D-erythro-3-Methylmalate + NAD+ (R00994, EC 1.1.1.85). Catalysed by 3-isopropylmalate dehydrogenase: TL18_00270.

Pentose phosphate pathway, archaea, fructose-6P => ribose-5P (module M00580, complete in this genome):
1. D-Fructose 6-phosphate <=> D-arabino-Hex-3-ulose 6-phosphate. D-arabino-Hex-3-ulose 6-phosphate <=> D-Fructose 6-phosphate (R05339, EC 5.3.1.27). Catalysed by 6-phospho-3-hexuloisomerase: TL18_00870.
2. D-arabino-Hex-3-ulose 6-phosphate <=> D-Ribulose 5-phosphate. D-Ribulose 5-phosphate + Formaldehyde <=> D-arabino-Hex-3-ulose 6-phosphate (R05338, EC 4.1.2.43). Catalysed by 3-hexulose-6-phosphate synthase: TL18_02745; bifunctional enzyme Fae/Hps: TL18_10355.
3. D-Ribulose 5-phosphate <=> D-Ribose 5-phosphate. D-Ribose 5-phosphate <=> D-Ribulose 5-phosphate (R01056, EC 5.3.1.6). Catalysed by ribose 5-phosphate isomerase A: TL18_06410.

Arginine biosynthesis, ornithine => arginine (module M00844, complete in this genome):
1. Carbamoyl phosphate + L-Ornithine => L-Citrulline. Carbamoyl phosphate + L-Ornithine <=> Orthophosphate + L-Citrulline (R01398, EC 2.1.3.3). Catalysed by ornithine carbamoyltransferase: TL18_10435.
2. L-Citrulline + L-Aspartate => N-(L-Arginino)succinate. ATP + L-Citrulline + L-Aspartate <=> AMP + Diphosphate + N-(L-Arginino)succinate (R01954, EC 6.3.4.5). Catalysed by argininosuccinate synthase: TL18_09650.
3. N-(L-Arginino)succinate => L-Arginine + Fumarate. N-(L-Arginino)succinate <=> Fumarate + L-Arginine (R01086, EC 4.3.2.1). Catalysed by argininosuccinate lyase: TL18_06045.

Cysteine biosynthesis, serine => cysteine (module M00021, complete in this genome):
1. L-Serine => O-Acetyl-L-serine. L-Serine + Acetyl-CoA <=> O-Acetyl-L-serine + CoA (R00586, EC 2.3.1.30). Catalysed by serine O-acetyltransferase: TL18_06340.
2. O-Acetyl-L-serine + Hydrogen sulfide => L-Cysteine. O-Acetyl-L-serine + Hydrogen sulfide <=> L-Cysteine + Acetate (R00897, EC 2.5.1.47). Catalysed by cysteine synthase: TL18_05020, TL18_06345.

Histidine biosynthesis, PRPP => histidine (module M00026, partly present):
1. 5-Phospho-alpha-D-ribose 1-diphosphate => 1-(5-Phospho-D-ribosyl)-ATP. 1-(5-Phospho-D-ribosyl)-ATP + Diphosphate <=> ATP + 5-Phospho-alpha-D-ribose 1-diphosphate (R01071, EC 2.4.2.17). Catalysed by ATP phosphoribosyltransferase: TL18_00120.
2. 1-(5-Phospho-D-ribosyl)-ATP => Phosphoribosyl-AMP. 1-(5-Phospho-D-ribosyl)-ATP + H2O <=> Phosphoribosyl-AMP + Diphosphate (R04035, EC 3.6.1.31). Catalysed by phosphoribosyl-ATP pyrophosphohydrolase: TL18_09745.
3. Phosphoribosyl-AMP => 5-(5-Phospho-D-ribosylaminoformimino)-1-(5-phosphoribosyl)-imidazole-4-carboxamide. Phosphoribosyl-AMP + H2O <=> 5-(5-Phospho-D-ribosylaminoformimino)-1-(5-phosphoribosyl)-imidazole-4-carboxamide (R04037, EC 3.5.4.19). Catalysed by phosphoribosyl-AMP cyclohydrolase: TL18_10195.
4. 5-(5-Phospho-D-ribosylaminoformimino)-1-(5-phosphoribosyl)-imidazole-4-carboxamide <=> N-(5'-Phospho-D-1'-ribulosylformimino)-5-amino-1-(5''-phospho-D-ribosyl)-4-imidazolecarboxamide (R04640, EC 5.3.1.16). Catalysed by phosphoribosylformimino-5-aminoimidazole carboxamide ribotide isomerase: TL18_04075, TL18_08095.
5. N-(5'-Phospho-D-1'-ribulosylformimino)-5-amino-1-(5''-phospho-D-ribosyl)-4-imidazolecarboxamide => D-erythro-1-(Imidazol-4-yl)glycerol 3-phosphate. N-(5'-Phospho-D-1'-ribulosylformimino)-5-amino-1-(5''-phospho-D-ribosyl)-4-imidazolecarboxamide + L-Glutamine <=> D-erythro-1-(Imidazol-4-yl)glycerol 3-phosphate + 1-(5'-Phosphoribosyl)-5-amino-4-imidazolecarboxamide + L-Glutamate (R04558, EC 4.3.2.10). Catalysed by imidazole glycerol-phosphate synthase subunit HisF: TL18_00665; imidazole glycerol-phosphate synthase subunit HisH: hisH (TL18_10055).
6. D-erythro-1-(Imidazol-4-yl)glycerol 3-phosphate => 3-(Imidazol-4-yl)-2-oxopropyl phosphate. D-erythro-1-(Imidazol-4-yl)glycerol 3-phosphate <=> 3-(Imidazol-4-yl)-2-oxopropyl phosphate + H2O (R03457, EC 4.2.1.19). Catalysed by imidazoleglycerol-phosphate dehydratase: TL18_10285.
7. 3-(Imidazol-4-yl)-2-oxopropyl phosphate => L-Histidinol phosphate. L-Histidinol phosphate + 2-Oxoglutarate <=> 3-(Imidazol-4-yl)-2-oxopropyl phosphate + L-Glutamate (R03243, EC 2.6.1.9). Catalysed by histidinol-phosphate aminotransferase: TL18_01360.
8. L-Histidinol phosphate => L-Histidinol. Reaction R03013. No gene is listed for this step.
9. L-Histidinol => L-Histidinal. L-Histidinol + NAD+ <=> L-Histidinal + NADH + H+ (R03012, EC 1.1.1.23). Catalysed by histidinol dehydrogenase: TL18_10500.
10. L-Histidinal => L-Histidine. L-Histidinal + H2O + NAD+ <=> L-Histidine + NADH + H+ (R01163, EC 1.1.1.23). Catalysed by histidinol dehydrogenase: TL18_10500.

Methionine biosynthesis, aspartate => homoserine => methionine (module M00017, partly present):
1. L-Aspartate => 4-Phospho-L-aspartate. Reaction R00480 (TL18_07845), as in step 1 of module M00527.
2. 4-Phospho-L-aspartate => L-Aspartate 4-semialdehyde. Reaction R02291 (TL18_07830), as in step 2 of module M00527.
3. L-Aspartate 4-semialdehyde => L-Homoserine. L-Homoserine + NAD+ <=> L-Aspartate 4-semialdehyde + NADH + H+ (R01773, EC 1.1.1.3). Catalysed by homoserine dehydrogenase: TL18_05810. Alternatively: L-Homoserine + NADP+ <=> L-Aspartate 4-semialdehyde + NADPH + H+ (R01775, EC 1.1.1.3). Catalysed by homoserine dehydrogenase: TL18_05810.
4. L-Homoserine => O-Succinyl-L-homoserine. Succinyl-CoA + L-Homoserine <=> CoA + O-Succinyl-L-homoserine (R01777, EC 2.3.1.46). Catalysed by homoserine O-acetyltransferase/O-succinyltransferase: TL18_02355, TL18_05865.
5. O-Succinyl-L-homoserine => L-Cystathionine. Reaction R03260. No gene is listed for this step.
6. From the product of step 3: L-Homoserine => O-Phospho-L-homoserine. Reaction R01771. No gene is listed for this step.
7. O-Phospho-L-homoserine => L-Cystathionine. Reaction R13363. No gene is listed for this step.
8. L-Cystathionine => L-Homocysteine. L-Cystathionine + H2O <=> L-Homocysteine + Ammonia + Pyruvate (R01286, EC 4.4.1.13). Catalysed by cysteine-S-conjugate beta-lyase: TL18_04220.
9. L-Homocysteine => L-Methionine. 5-Methyltetrahydropteroyltri-L-glutamate + L-Homocysteine <=> Tetrahydropteroyltri-L-glutamate + L-Methionine (R04405, EC 2.1.1.14). Catalysed by 5-methyltetrahydropteroyltriglutamate--homocysteine methyltransferase: TL18_05530.

Shikimate pathway, phosphoenolpyruvate + erythrose-4P => chorismate (module M00022, partly present):
1. Phosphoenolpyruvate + D-Erythrose 4-phosphate => 2-Dehydro-3-deoxy-D-arabino-heptonate 7-phosphate. Reaction R01826. No gene is listed for this step.
2. 2-Dehydro-3-deoxy-D-arabino-heptonate 7-phosphate => 3-Dehydroquinate. Reaction R03083. No gene is listed for this step.
3. 3-Dehydroquinate => 3-Dehydroshikimate. 3-Dehydroquinate <=> 3-Dehydroshikimate + H2O (R03084, EC 4.2.1.10). Catalysed by 3-dehydroquinate dehydratase I: TL18_06190.
4. 3-Dehydroshikimate => Shikimate. Shikimate + NADP+ <=> 3-Dehydroshikimate + NADPH + H+ (R02413, EC 1.1.1.25). Catalysed by shikimate dehydrogenase: TL18_10185.
5. Shikimate => Shikimate 3-phosphate. ATP + Shikimate <=> ADP + Shikimate 3-phosphate (R02412, EC 2.7.1.71). Catalysed by shikimate kinase: TL18_07860.
6. Shikimate 3-phosphate => 5-O-(1-Carboxyvinyl)-3-phosphoshikimate. Phosphoenolpyruvate + Shikimate 3-phosphate <=> Orthophosphate + 5-O-(1-Carboxyvinyl)-3-phosphoshikimate (R03460, EC 2.5.1.19). Catalysed by 3-phosphoshikimate 1-carboxyvinyltransferase: TL18_06355.
7. 5-O-(1-Carboxyvinyl)-3-phosphoshikimate => Chorismate. 5-O-(1-Carboxyvinyl)-3-phosphoshikimate <=> Chorismate + Orthophosphate (R01714, EC 4.2.3.5). Catalysed by chorismate synthase: TL18_07025.

Phenylalanine biosynthesis, chorismate => phenylpyruvate => phenylalanine (module M00024, partly present):
1. Chorismate <=> Prephenate (R01715, EC 5.4.99.5). Catalysed by chorismate mutase: TL18_07855.
2. Prephenate => Phenylpyruvate. Prephenate <=> Phenylpyruvate + H2O + CO2 (R01373, EC 4.2.1.51). Catalysed by prephenate dehydratase: TL18_09505.
3. Phenylpyruvate => L-Phenylalanine. L-Phenylalanine + 2-Oxoglutarate <=> Phenylpyruvate + L-Glutamate (R00694, EC 2.6.1.1, 2.6.1.9). Catalysed by aspartate aminotransferase: TL18_01605, TL18_07595; histidinol-phosphate aminotransferase: TL18_01360.

Tyrosine biosynthesis, chorismate => HPP => tyrosine (module M00025, partly present):
1. Chorismate => Prephenate. Reaction R01715 (TL18_07855), as in step 1 of module M00024.
2. Prephenate => 3-(4-Hydroxyphenyl)pyruvate. Prephenate + NAD+ <=> 3-(4-Hydroxyphenyl)pyruvate + CO2 + NADH + H+ (R01728, EC 1.3.1.12). Catalysed by prephenate dehydrogenase: TL18_01415.
3. 3-(4-Hydroxyphenyl)pyruvate => L-Tyrosine. L-Tyrosine + 2-Oxoglutarate <=> 3-(4-Hydroxyphenyl)pyruvate + L-Glutamate (R00734, EC 2.6.1.1, 2.6.1.9). Catalysed by aspartate aminotransferase: TL18_01605, TL18_07595; histidinol-phosphate aminotransferase: TL18_01360.

Serine biosynthesis, glycerate-3P => serine (module M00020, partly present):
1. 3-Phospho-D-glycerate <=> 3-Phosphonooxypyruvate. 3-Phospho-D-glycerate + NAD+ <=> 3-Phosphonooxypyruvate + NADH + H+ (R01513, EC 1.1.1.95). Catalysed by D-3-phosphoglycerate dehydrogenase / 2-oxoglutarate reductase: TL18_02595.
2. 3-Phosphonooxypyruvate <=> O-Phospho-L-serine. Reaction R04173. No gene is listed for this step.
3. O-Phospho-L-serine => L-Serine. O-Phospho-L-serine + H2O <=> L-Serine + Orthophosphate (R00582, EC 3.1.3.3). Catalysed by phosphoserine phosphatase: TL18_01090.

Further reactions:
- N-Succinyl-2-L-amino-6-oxoheptanedioate => N-Succinyl-LL-2,6-diaminoheptanedioate. N-Succinyl-LL-2,6-diaminoheptanedioate + 2-Oxoglutarate <=> N-Succinyl-2-L-amino-6-oxoheptanedioate + L-Glutamate (R04475, EC 2.6.1.17). Catalysed by acetylornithine/N-succinyldiaminopimelate aminotransferase: TL18_00740.
- L-Methionine => S-Adenosyl-L-methionine. Orthophosphate + Diphosphate + S-Adenosyl-L-methionine <=> ATP + L-Methionine + H2O (R00177, EC 2.5.1.6). Catalysed by S-adenosylmethionine synthetase: TL18_00380.
- 2-Oxoglutarate + Acetyl-CoA => (R)-2-Hydroxybutane-1,2,4-tricarboxylate. Acetyl-CoA + H2O + 2-Oxoglutarate <=> (R)-2-Hydroxybutane-1,2,4-tricarboxylate + CoA (R00271, EC 2.3.3.14). Catalysed by methanogen homocitrate synthase: aksA (TL18_01070).
- (R)-2-Hydroxybutane-1,2,4-tricarboxylate => (Z)-But-1-ene-1,2,4-tricarboxylate. (R)-2-Hydroxybutane-1,2,4-tricarboxylate <=> (Z)-But-1-ene-1,2,4-tricarboxylate + H2O (R03444, EC 4.2.1.114). Catalysed by methanogen homoaconitase large subunit: TL18_01065; methanogen homoaconitase small subunit: TL18_07930.
- (Z)-But-1-ene-1,2,4-tricarboxylate => Homoisocitrate. Homoisocitrate <=> (Z)-But-1-ene-1,2,4-tricarboxylate + H2O (R04371, EC 4.2.1.114). Catalysed by methanogen homoaconitase large subunit: TL18_01065; methanogen homoaconitase small subunit: TL18_07930.
- (R)-2-Hydroxybutane-1,2,4-tricarboxylate <=> Homoisocitrate (R09720, EC 4.2.1.114). Catalysed by methanogen homoaconitase large subunit: TL18_01065; methanogen homoaconitase small subunit: TL18_07930.
- Homoisocitrate => 2-Oxoadipate. Homoisocitrate + NAD+ <=> 2-Oxoadipate + CO2 + NADH + H+ (R01934, EC 1.1.1.87). Catalysed by methanogen homoisocitrate dehydrogenase: TL18_03130.
- O-Phospho-L-homoserine => L-Threonine. O-Phospho-L-homoserine + H2O <=> L-Threonine + Orthophosphate (R01466, EC 4.2.3.1). Catalysed by threonine synthase: TL18_06120.
- D-Fructose 1,6-bisphosphate <=> D-Glyceraldehyde 3-phosphate. D-Fructose 1,6-bisphosphate <=> Glycerone phosphate + D-Glyceraldehyde 3-phosphate (R01068, EC 4.1.2.13). Catalysed by fructose 1,6-bisphosphate aldolase/phosphatase: TL18_01545; fructose-bisphosphate aldolase / 2-amino-3,7-dideoxy-D-threo-hept-6-ulosonate synthase: TL18_05340.
- L-Arogenate => L-Phenylalanine. L-Arogenate <=> L-Phenylalanine + H2O + CO2 (R00691, EC 4.2.1.51). Catalysed by prephenate dehydratase: TL18_09505.
- D-Ribose 5-phosphate => 5-Phospho-alpha-D-ribose 1-diphosphate. ATP + D-Ribose 5-phosphate <=> AMP + 5-Phospho-alpha-D-ribose 1-diphosphate (R01049, EC 2.7.6.1). Catalysed by ribose-phosphate pyrophosphokinase: TL18_03820.
- Pyruvate => Oxaloacetate. ATP + Pyruvate + HCO3- <=> ADP + Orthophosphate + Oxaloacetate (R00344, EC 6.4.1.1). Catalysed by pyruvate carboxylase subunit A: TL18_07510; pyruvate carboxylase subunit B: TL18_08900.
- 3-Methyl-2-oxobutanoic acid => alpha-Isopropylmalate. alpha-Isopropylmalate + CoA <=> Acetyl-CoA + 3-Methyl-2-oxobutanoic acid + H2O (R01213, EC 2.3.3.13). Catalysed by 2-isopropylmalate synthase: TL18_00045.
- alpha-Isopropylmalate => (2R,3S)-3-Isopropylmalate. (2R,3S)-3-Isopropylmalate <=> alpha-Isopropylmalate (R10170, EC 4.2.1.33). Catalysed by 3-isopropylmalate/(R)-2-methylmalate dehydratase large subunit: TL18_00280; 3-isopropylmalate/(R)-2-methylmalate dehydratase small subunit: TL18_00275.
- (2R,3S)-3-Isopropylmalate => 4-Methyl-2-oxopentanoate. (2R,3S)-3-Isopropylmalate + NAD+ <=> 4-Methyl-2-oxopentanoate + CO2 + NADH + H+ (R10052, EC 1.1.1.85). Catalysed by 3-isopropylmalate dehydrogenase: TL18_00270.
- L-Aspartate <=> Oxaloacetate. L-Aspartate + 2-Oxoglutarate <=> Oxaloacetate + L-Glutamate (R00355, EC 2.6.1.1). Catalysed by aspartate aminotransferase: TL18_01605, TL18_07595.
- L-Aspartate => L-Asparagine. ATP + L-Aspartate + L-Glutamine + H2O <=> AMP + Diphosphate + L-Asparagine + L-Glutamate (R00578, EC 6.3.5.4). Catalysed by asparagine synthase (glutamine-hydrolysing): TL18_05830.
- L-Glutamate => L-Glutamine. ATP + L-Glutamate + Ammonia <=> ADP + Orthophosphate + L-Glutamine (R00253, EC 6.3.1.2). Catalysed by glutamine synthetase: TL18_01010, TL18_02060.
- Glycine <=> L-Serine. 5,10-Methylenetetrahydrofolate + Glycine + H2O <=> Tetrahydrofolate + L-Serine (R00945, EC 2.1.2.1). Catalysed by glycine hydroxymethyltransferase: TL18_00385.
- O-Phospho-L-serine => L-Cysteine. O-Phospho-L-serine + Hydrogen sulfide <=> L-Cysteine + Orthophosphate (R07274, EC 2.5.1.47). Catalysed by cysteine synthase: TL18_05020, TL18_06345.
- L-Histidinol => L-Histidine. L-Histidinol + 2 NAD+ + H2O <=> L-Histidine + 2 NADH + 2 H+ (R01158, EC 1.1.1.23). Catalysed by histidinol dehydrogenase: TL18_10500.
- L-Leucine <=> 4-Methyl-2-oxopentanoate. L-Leucine + 2-Oxoglutarate <=> 4-Methyl-2-oxopentanoate + L-Glutamate (R01090, EC 2.6.1.42). Catalysed by branched-chain amino acid aminotransferase: TL18_10270.

Modules complete in this genome:
- Lysine biosynthesis, DAP aminotransferase pathway, aspartate => lysine (M00527)
- Valine/isoleucine biosynthesis, pyruvate => valine / 2-oxobutanoate => isoleucine (M00019)
- Cysteine biosynthesis, serine => cysteine (M00021)
- Tryptophan biosynthesis, chorismate => tryptophan (M00023)
- Ornithine biosynthesis, glutamate => ornithine (M00028)
- Glycolysis, core module involving three-carbon compounds (M00002)
- PRPP biosynthesis, ribose-5P => PRPP (M00005)
- Isoleucine biosynthesis, pyruvate => 2-oxobutanoate (M00535)
- 2-Oxocarboxylic acid chain extension, 2-oxoglutarate => 2-oxoadipate => 2-oxopimelate => 2-oxosuberate (M00608)
- Pentose phosphate pathway, archaea, fructose-6P => ribose-5P (M00580)
- Leucine biosynthesis, 2-oxoisovalerate => 2-oxoisocaproate (M00432)
- Arginine biosynthesis, ornithine => arginine (M00844)
